SRR9205961.asm1 (Gibbons-Lab/2021_microbiome_course_data): Nucleotide Salvage Pathway
Organism: an organism or community that the file does not name
103 reactions and 45 genes.
The model file names no subsystems; reactions are grouped by the subsystem or pathway that their identifiers have in BiGG, VMH, KEGG or MetaCyc, so a group may be only a fragment of its pathway.

1. 3'-nucleotidase (UMP) (periplasm) (3NTD2pp), EC 3.1.3.6
   3 UMP + H2O → Phosphate + Uridine  (periplasm)
   Genes: k141_65_29

2. 3'-nucleotidase (CMP) (periplasm) (3NTD4pp), EC 3.1.3.6
   3 CMP + H2O → Cytidine + Phosphate  (periplasm)
   Genes: k141_61_192 or k141_65_29

3. 3'-nucleotidase (AMP) (periplasm) (3NTD7pp), EC 3.1.3.6
   3 AMP + H2O → Adenosine + Phosphate  (periplasm)
   Genes: k141_61_192 or k141_65_29

4. 3'-nucleotidase (GMP) (periplasm) (3NTD9pp), EC 3.1.3.6
   Guanosine 3 phosphate + H2O → Guanosine + Phosphate  (periplasm)
   Genes: k141_65_29

5. Adenylate kinase (ADK1), EC 2.7.4.3
   AMP + ATP ⇌ 2 ADP  (cytosol)
   Genes: k141_62_351

6. Adentylate kinase (GTP) (ADK3), EC 2.7.4.10, 2.7.4.4
   AMP + GTP ⇌ ADP + GDP  (cytosol)
   Genes: k141_55_162 or k141_62_351

7. ADPribose diphosphatase (ADPRDP), EC 3.6.1.13
   ADPribose + H2O → AMP + 2 H+ + Alpha-D-Ribose 5-phosphate  (cytosol)
   Genes: k141_22_46 or k141_37_36

8. Ap4A synthetase (AP4AS), EC 2.7.7
   2 ATP + H+ → P1,P4-Bis(5'-adenosyl) tetraphosphate + Diphosphate  (cytosol)
   Genes: k141_61_95

9. Ap4A hydrolase (AP4AH), EC 3.6.1.41
   P1,P4-Bis(5'-adenosyl) tetraphosphate + H2O → 2 ADP + 2 H+  (cytosol)

10. ATP amine hydrolysis (spontaneous) (ATPHs), EC 3.5.4.17, 3.5.4.18
   ATP + H2O + H+ → ITP + Ammonium  (cytosol)
   Genes: none (spontaneous)

11. Adentylate kinase (ITP) (ADK4)
   AMP + ITP ⇌ ADP + IDP  (cytosol)
   Genes: k141_62_351

12. Nucleoside-triphosphatase (ITP) (NTP10), EC 3.6.1.5
   H2O + ITP → H+ + IDP + Phosphate  (cytosol)
   Genes: k141_62_144

13. Nucleoside triphosphate pyrophosphorylase (itp) (NTPP9), EC 3.6.1.-, 3.6.1.8, 3.6.1.9
   H2O + ITP → H+ + IMP + Diphosphate  (cytosol)
   Genes: k141_42_37 or k141_55_63

14. 5'-nucleotidase (IMP) (NTD11), EC 3.1.3.5, 3.1.3.99
   H2O + IMP → Inosine + Phosphate  (cytosol)
   Genes: k141_61_192

15. Purine-nucleoside phosphorylase (Inosine) (PUNP5), EC 2.4.2.1, 2.4.2.15
   Inosine + Phosphate ⇌ Hypoxanthine + Alpha-D-Ribose 1-phosphate  (cytosol)
   Genes: k141_37_105 or k141_55_23

16. Hypoxanthine phosphoribosyltransferase (Hypoxanthine) (HXPRT), EC 2.4.2.8
   Hypoxanthine + 5-Phospho-alpha-D-ribose 1-diphosphate → IMP + Diphosphate  (cytosol)
   Genes: k141_9_52

17. Purine-nucleoside phosphorylase (Deoxyinosine) (PUNP6), EC 2.4.2.1, 2.4.2.4
   Deoxyinosine + Phosphate ⇌ 2-Deoxy-D-ribose 1-phosphate + Hypoxanthine  (cytosol)
   Genes: k141_37_105 or k141_55_23

18. Deoxyuridine phosphorylase (DURIPP), EC 2.4.2.1, 2.4.2.2, 2.4.2.3, 2.4.2.4
   Deoxyuridine + Phosphate ⇌ 2-Deoxy-D-ribose 1-phosphate + Uracil  (cytosol)
   Genes: k141_37_105 or k141_55_23

19. Purine-nucleoside phosphorylase (Deoxyadenosine) (PUNP2), EC 2.4.2.1
   Deoxyadenosine + Phosphate ⇌ 2-Deoxy-D-ribose 1-phosphate + Adenine  (cytosol)
   Genes: k141_37_105 or k141_55_23

20. Purine-nucleoside phosphorylase (Deoxyguanosine) (PUNP4), EC 2.4.2.1, 2.4.2.4
   Deoxyguanosine + Phosphate ⇌ 2-Deoxy-D-ribose 1-phosphate + Guanine  (cytosol)
   Genes: k141_37_105 or k141_55_23

21. Thymidine phosphorylase (TMDPP), EC 2.4.2.2, 2.4.2.4
   Phosphate + Thymidine ⇌ 2-Deoxy-D-ribose 1-phosphate + Thymine  (cytosol)
   Genes: k141_37_105

22. Guanine deaminase (GUAD), EC 3.5.4.3
   Guanine + H2O + H+ → Ammonium + Xanthine  (cytosol)
   Genes: k141_66_21

23. Purine-nucleoside phosphorylase (Xanthosine) (PUNP7), EC 2.4.2.-, 2.4.2.1
   Phosphate + Xanthosine ⇌ Alpha-D-Ribose 1-phosphate + Xanthine  (cytosol)
   Genes: k141_37_105 or k141_55_23

24. Purine-nucleoside phosphorylase (Adenosine) (PUNP1), EC 2.4.2.1
   Adenosine + Phosphate ⇌ Adenine + Alpha-D-Ribose 1-phosphate  (cytosol)
   Genes: k141_37_105 or k141_55_23

25. Adenine phosphoribosyltransferase (ADPT), EC 2.4.2.7, 2.4.2.8
   Adenine + 5-Phospho-alpha-D-ribose 1-diphosphate → AMP + Diphosphate  (cytosol)
   Genes: k141_1_37 or k141_9_52

26. Purine-nucleoside phosphorylase (Guanosine) (PUNP3), EC 2.4.2.1, 2.4.2.15
   Guanosine + Phosphate ⇌ Guanine + Alpha-D-Ribose 1-phosphate  (cytosol)
   Genes: k141_37_105 or k141_55_23

27. Guanine phosphoribosyltransferase (GUAPRT), EC 2.4.2.22, 2.4.2.7, 2.4.2.8
   Guanine + 5-Phospho-alpha-D-ribose 1-diphosphate → GMP + Diphosphate  (cytosol)
   Genes: k141_1_37 or k141_9_52

28. Guanylate kinase (GMP:ATP) (GK1), EC 2.7.4.8
   ATP + GMP ⇌ ADP + GDP  (cytosol)
   Genes: k141_55_162 or k141_56_7

29. 5'-nucleotidase (GMP) (NTD9), EC 3.1.3.5
   GMP + H2O → Guanosine + Phosphate  (cytosol)
   Genes: k141_61_192 or k141_62_344

30. Pyrimidine-nucleoside phosphorylase (uracil) (PYNP2r), EC 2.4.2.2, 2.4.2.3
   Phosphate + Uridine ⇌ Alpha-D-Ribose 1-phosphate + Uracil  (cytosol)
   Genes: k141_55_23

31. Uracil phosphoribosyltransferase (UPPRT), EC 2.4.2.9
   5-Phospho-alpha-D-ribose 1-diphosphate + Uracil → Diphosphate + UMP  (cytosol)
   Genes: k141_62_30

32. 5'-nucleotidase (UMP) (NTD2), EC 3.1.3.5
   H2O + UMP → Phosphate + Uridine  (cytosol)
   Genes: k141_61_192 or k141_62_344

33. Uridine kinase  ATPUridine (URIK1), EC 2.7.1.213, 2.7.1.48
   ATP + Uridine → ADP + H+ + UMP  (cytosol)
   Genes: k141_45_32 or k141_62_343

34. UMP kinase (UMPK), EC 2.7.4.14, 2.7.4.22, 2.7.4.4
   ATP + UMP ⇌ ADP + UDP  (cytosol)
   Genes: k141_37_94 or k141_62_158 or k141_62_351 or k141_62_43 or (k141_62_158 and k141_62_43)

35. Uridine kinase (GTP:Uridine) (URIK2), EC 2.7.1.48
   GTP + Uridine → GDP + H+ + UMP  (cytosol)
   Genes: k141_45_32 or k141_62_343

36. Xanthine phosphoribosyltransferase (XPPT), EC 2.4.2.22, 2.4.2.8
   5-Phospho-alpha-D-ribose 1-diphosphate + Xanthine → Diphosphate + Xanthosine 5'-phosphate  (cytosol)
   Genes: k141_9_52

37. 5'-nucleotidase (XMP) (NTD10), EC 3.1.3.5
   H2O + Xanthosine 5'-phosphate → Phosphate + Xanthosine  (cytosol)
   Genes: k141_61_192 or k141_62_344

38. CMP nucleosidase (CMPN), EC 3.2.2.10
   CMP + H2O → Cytosine + Alpha-D-Ribose 5-phosphate  (cytosol)

39. Cytosine deaminase (CSND), EC 3.5.4.1
   Cytosine + H2O + H+ → Ammonium + Uracil  (cytosol)
   Genes: k141_10_35

40. Cytidylate kinase (CMP) (CYTK1), EC 2.7.4.14, 2.7.4.25
   ATP + CMP ⇌ ADP + CDP  (cytosol)
   Genes: k141_37_94 or k141_62_43

41. Nucleoside-diphosphate kinase (ATP:CDP) (NDPK3), EC 2.7.4.6
   ATP + CDP ⇌ ADP + CTP  (cytosol)
   Genes: k141_62_351

42. Nucleoside-triphosphatase (CTP) (NTP5), EC 3.6.1.15, 3.6.1.5
   CTP + H2O → CDP + H+ + Phosphate  (cytosol)
   Genes: k141_62_144

43. Pyruvate kinase(4) (PYK4), EC 2.7.1.40
   CDP + H+ + Phosphoenolpyruvate → CTP + Pyruvate  (cytosol)
   Genes: k141_9_57

44. Nucleoside triphosphate pyrophosphorylase (ctp) (NTPP4), EC 3.6.1.65, 3.6.1.8, 3.6.1.9
   CTP + H2O → CMP + H+ + Diphosphate  (cytosol)
   Genes: k141_49_18 or k141_55_63

45. Ribonucleoside triphosphate reductase  CTP (RNTR3), EC 1.17.4.2
   CTP + Reduced thioredoxin → DCTP + H2O + Oxidized thioredoxin  (cytosol)
   Genes: k141_55_36 or k141_66_71

46. DCTP deaminase (DCTPD), EC 3.5.4.13
   DCTP + H2O + H+ → DUTP + Ammonium  (cytosol)
   Genes: k141_37_108

47. DUTP diphosphatase (DUTPDP), EC 3.6.1.-, 3.6.1.23, 3.6.1.9
   DUTP + H2O → DUMP + H+ + Diphosphate  (cytosol)
   Genes: k141_42_37 or k141_49_18 or k141_55_63

48. 5'-nucleotidase (dUMP) (NTD1), EC 3.1.3.5, 3.1.3.89
   DUMP + H2O → Deoxyuridine + Phosphate  (cytosol)
   Genes: k141_61_192 or k141_62_344

49. Deoxyuridine kinase (ATP:Deoxyuridine) (DURIK1), EC 2.7.1.145, 2.7.1.21
   ATP + Deoxyuridine → ADP + DUMP + H+  (cytosol)
   Genes: k141_62_98

50. Thymidylate synthase (TMDS), EC 2.1.1.45
   DUMP + 5,10-Methylenetetrahydrofolate → 7,8-Dihydrofolate + DTMP  (cytosol)
   Genes: k141_1_134

51. DTMP kinase (DTMPK), EC 2.7.4.12, 2.7.4.13, 2.7.4.9
   ATP + DTMP ⇌ ADP + DTDP  (cytosol)
   Genes: k141_56_7

52. Nucleoside-diphosphate kinase (ATP:dTDP) (NDPK4), EC 2.7.4.6
   ATP + DTDP ⇌ ADP + DTTP  (cytosol)
   Genes: k141_62_351

53. Nucleoside triphosphate pyrophosphorylase (dttp) (NTPP7), EC 3.6.1.19, 3.6.1.9
   DTTP + H2O → DTMP + H+ + Diphosphate  (cytosol)
   Genes: k141_49_18 or k141_55_63 or k141_61_238

54. 5'-nucleotidase (dTMP) (NTD5), EC 3.1.3.35, 3.1.3.5, 3.1.3.89
   DTMP + H2O → Phosphate + Thymidine  (cytosol)
   Genes: k141_61_192 or k141_62_344

55. Thymidine kinase (ATP:thymidine) (TMDK1), EC 2.7.1.145, 2.7.1.21
   ATP + Thymidine → ADP + DTMP + H+  (cytosol)
   Genes: k141_56_7 or k141_62_98

56. Uridylate kinase (dUMP) (URIDK2r), EC 2.7.4.13, 2.7.4.4, 2.7.4.9
   ATP + DUMP ⇌ ADP + DUDP  (cytosol)
   Genes: k141_56_7 or k141_62_158 or k141_62_351 or k141_62_43

57. Nucleoside-diphosphate kinase (ATP:dUDP) (NDPK6), EC 2.7.4.6
   ATP + DUDP ⇌ ADP + DUTP  (cytosol)
   Genes: k141_62_351

58. Nucleoside-diphosphate kinase (ATP:dCDP) (NDPK7), EC 2.7.4.6
   ATP + DCDP ⇌ ADP + DCTP  (cytosol)
   Genes: k141_62_351

59. Nucleoside triphosphate pyrophosphorylase (dctp) (NTPP3), EC 3.6.1.12, 3.6.1.65, 3.6.1.9
   DCTP + H2O → DCMP + H+ + Diphosphate  (cytosol)
   Genes: k141_49_18 or k141_55_63

60. Cytidylate kinase (dCMP) (CYTK2), EC 2.7.4.13, 2.7.4.14, 2.7.4.25
   ATP + DCMP ⇌ ADP + DCDP  (cytosol)
   Genes: k141_62_43

61. 5'-nucleotidase (dCMP) (NTD3), EC 3.1.3.5, 3.1.3.89
   DCMP + H2O → Deoxycytidine + Phosphate  (cytosol)
   Genes: k141_61_192 or k141_62_344

62. Deoxycytidine deaminase (DCYTD), EC 3.5.4.5
   Deoxycytidine + H2O + H+ → Deoxyuridine + Ammonium  (cytosol)
   Genes: k141_37_108

63. Ribonucleoside-triphosphate reductase (CTP) (flavodoxin) (RNTR3c)
   CTP + Flavodoxin (reduced) - obsolete → DCTP + Flavodoxin (oxidized) - obsolete + H2O  (cytosol)

64. Ribonucleoside-diphosphate reductase (CDP) (RNDR3), EC 1.17.4.1
   CDP + Reduced thioredoxin → DCDP + H2O + Oxidized thioredoxin  (cytosol)
   Genes: k141_42_13 or k141_55_36 or k141_62_302 or k141_66_71 or (k141_55_36 and k141_62_302)

65. Diguanylate cyclase (DGUNC)
   2 GTP → Cyclic diguanosine monophosphate + 2 Diphosphate  (cytosol)
   Genes: k141_17_48 or k141_37_42 or k141_62_67

66. GTP diphosphohydrolase (GTPH1), EC 3.6.1.5
   GTP + 2 H2O → GMP + 2 H+ + 2 Phosphate  (cytosol)
   Genes: k141_55_196

67. GTP amine hydrolysis (spontaneous) (GTPHs)
   GTP + H2O + H+ → Ammonium + XTP  (cytosol)
   Genes: none (spontaneous)

68. Nucleoside triphosphate pyrophosphorylase (xtp) (NTPP11), EC 3.6.1.-, 3.6.1.66
   H2O + XTP → H+ + Diphosphate + Xanthosine 5'-phosphate  (cytosol)
   Genes: k141_42_37 or k141_55_63

69. Linear diguanylate phosphodiesterase (LDGUNPD)
   5-Phosphoguanylyl(3->5)guanosine + H2O → 2 GMP + H+  (cytosol)

70. Nucleoside-diphosphate kinase (ATP:GDP) (NDPK1), EC 2.7.4.6
   ATP + GDP ⇌ ADP + GTP  (cytosol)
   Genes: k141_62_351

71. Nucleoside-diphosphate kinase (ATP:UDP) (NDPK2), EC 2.7.4.6
   ATP + UDP ⇌ ADP + UTP  (cytosol)
   Genes: k141_62_351

72. Nucleoside triphosphate pyrophosphorylase (utp) (NTPP8), EC 3.6.1.8, 3.6.1.9
   H2O + UTP → H+ + Diphosphate + UMP  (cytosol)
   Genes: k141_42_37 or k141_55_63 or k141_61_238

73. Ribonucleoside triphosphate reductase  UTP (RNTR4), EC 1.17.4.2
   Reduced thioredoxin + UTP → DUTP + H2O + Oxidized thioredoxin  (cytosol)
   Genes: k141_55_36 or k141_66_71

74. Nicotinate-nucleotide adenylyltransferase (NNATr), EC 2.7.7.1, 2.7.7.18
   ATP + H+ + Nicotinate D-ribonucleotide ⇌ Deamino-NAD+ + Diphosphate  (cytosol)
   Genes: k141_55_163

75. 5'-nucleotidase (UMP) (NTD2pp), EC 3.1.3.5
   H2O + UMP → Phosphate + Uridine  (periplasm)
   Genes: k141_65_29

76. 5'-nucleotidase (CMP) (NTD4), EC 3.1.3.5, 3.1.3.91
   CMP + H2O → Cytidine + Phosphate  (cytosol)
   Genes: k141_61_192 or k141_62_344

77. ATP:cytidine 5'-phosphotransferase (CYTDK1), EC 2.7.1.213, 2.7.1.48
   ATP + Cytidine → ADP + CMP + H+  (cytosol)
   Genes: k141_45_32 or k141_62_343

78. Cytidine kinase (GTP) (CYTDK2), EC 2.7.1.213, 2.7.1.48
   Cytidine + GTP → CMP + GDP + H+  (cytosol)
   Genes: k141_45_32 or k141_62_343

79. 5'-nucleotidase (AMP) (NTD7), EC 3.1.3.5
   AMP + H2O → Adenosine + Phosphate  (cytosol)
   Genes: k141_61_192 or k141_62_344

80. Adenosine deaminase (ADA), EC 3.5.4.4
   Adenosine + H2O + H+ → Inosine + Ammonium  (cytosol)
   Genes: k141_10_35

81. Adenosine kinase (ADNK1), EC 2.7.1.20, 2.7.1.74
   Adenosine + ATP → ADP + AMP + H+  (cytosol)
   Genes: k141_1_119 or k141_62_351

82. Nucleoside-triphosphatase (GTP) (NTP3), EC 3.6.1.15, 3.6.1.5, 3.6.5.1, 3.6.5.2, 3.6.5.3, 3.6.5.4, 3.6.5.5, 3.6.5.6
   GTP + H2O → GDP + H+ + Phosphate  (cytosol)
   Genes: k141_32_6 or k141_61_128 or k141_62_144 or k141_62_29 or k141_66_160 or (k141_1_168 and k141_42_37 and k141_61_128)

83. Nucleoside triphosphate pyrophosphorylase (gtp) (NTPP2), EC 3.6.1.-, 3.6.1.8, 3.6.1.9
   GTP + H2O → GMP + H+ + Diphosphate  (cytosol)
   Genes: k141_42_37 or k141_55_63

84. Nucleoside triphosphate pyrophosphorylase (atp) (NTPP6), EC 3.6.1.8, 3.6.1.9
   ATP + H2O → AMP + H+ + Diphosphate  (cytosol)
   Genes: k141_55_63

85. Pyruvate kinase(2) (PYK2), EC 2.7.1.40
   H+ + Phosphoenolpyruvate + UDP → Pyruvate + UTP  (cytosol)
   Genes: k141_9_57

86. Pyruvate kinase(3) (PYK3), EC 2.7.1.40
   GDP + H+ + Phosphoenolpyruvate → GTP + Pyruvate  (cytosol)
   Genes: k141_9_57

87. Ribonucleoside-diphosphate reductase (ADP) (RNDR1), EC 1.17.4.1
   ADP + Reduced thioredoxin → DADP + H2O + Oxidized thioredoxin  (cytosol)
   Genes: k141_42_13 or k141_55_36 or k141_62_302 or k141_66_71 or (k141_55_36 and k141_62_302)

88. Deoxyadenylate kinase (DADK), EC 2.7.4.11, 2.7.4.13, 2.7.4.3
   ATP + DAMP ⇌ ADP + DADP  (cytosol)
   Genes: k141_62_351

89. Nucleoside-diphosphate kinase (ATP:dADP) (NDPK8), EC 2.7.4.6
   ATP + DADP ⇌ ADP + DATP  (cytosol)
   Genes: k141_62_351

90. DATP amine hydrolysis (spontaneous) (DATPHs)
   DATP + H2O + H+ → DITP(4-) + Ammonium  (cytosol)
   Genes: none (spontaneous)

91. Nucleoside triphosphate pyrophosphorylase (ditp) (NTPP10), EC 3.6.1.-, 3.6.1.66
   DITP(4-) + H2O → DIMP C10H12N4O7P + H+ + Diphosphate  (cytosol)
   Genes: k141_42_37 or k141_55_63

92. 5'-nucleotidase (dIMP) (NTD12)
   DIMP C10H12N4O7P + H2O → Deoxyinosine + Phosphate  (cytosol)
   Genes: k141_61_192

93. Nucleoside triphosphate pyrophosphorylase (datp) (NTPP5), EC 3.6.1.19, 3.6.1.9
   DATP + H2O → DAMP + H+ + Diphosphate  (cytosol)
   Genes: k141_55_63

94. 5'-nucleotidase (dAMP) (NTD6), EC 3.1.3.5, 3.1.3.89
   DAMP + H2O → Deoxyadenosine + Phosphate  (cytosol)
   Genes: k141_61_192 or k141_62_344

95. Deoxyadenosine deaminase (DADA), EC 3.5.4.4
   Deoxyadenosine + H2O + H+ → Deoxyinosine + Ammonium  (cytosol)
   Genes: k141_10_35

96. Ribonucleoside-diphosphate reductase (GDP) (RNDR2), EC 1.17.4.1
   GDP + Reduced thioredoxin → DGDP + H2O + Oxidized thioredoxin  (cytosol)
   Genes: k141_42_13 or k141_55_36 or k141_62_302 or k141_66_71 or (k141_55_36 and k141_62_302)

97. Deoxyguanylate kinase (dGMP:ATP) (DGK1), EC 2.7.4.12, 2.7.4.13, 2.7.4.8
   ATP + DGMP ⇌ ADP + DGDP  (cytosol)
   Genes: k141_55_162 or k141_56_7

98. Nucleoside-diphosphate kinase (ATP:dGDP) (NDPK5), EC 2.7.4.6
   ATP + DGDP ⇌ ADP + DGTP  (cytosol)
   Genes: k141_62_351

99. Nucleoside triphosphate pyrophosphorylase (dgtp) (NTPP1), EC 3.6.1.-, 3.6.1.19, 3.6.1.9
   DGTP + H2O → DGMP + H+ + Diphosphate  (cytosol)
   Genes: k141_42_37 or k141_55_63

100. 5'-nucleotidase (dGMP) (NTD8), EC 3.1.3.5, 3.1.3.89
   DGMP + H2O → Deoxyguanosine + Phosphate  (cytosol)
   Genes: k141_61_192 or k141_62_344

101. Ribonucleoside-diphosphate reductase (UDP) (RNDR4), EC 1.17.4.1
   Reduced thioredoxin + UDP → DUDP + H2O + Oxidized thioredoxin  (cytosol)
   Genes: k141_42_13 or k141_55_36 or k141_62_302 or k141_66_71 or (k141_55_36 and k141_62_302)

102. Ribonucleoside triphosphate reductase  ATP (RNTR1), EC 1.17.4.2
   ATP + Reduced thioredoxin → DATP + H2O + Oxidized thioredoxin  (cytosol)
   Genes: k141_55_36 or k141_66_71

103. Ribonucleoside triphosphate reductase  GTP (RNTR2), EC 1.17.4.2
   GTP + Reduced thioredoxin → DGTP + H2O + Oxidized thioredoxin  (cytosol)
   Genes: k141_55_36 or k141_66_71